# Cardiolipin Biosynthesis CL(i-15:0/16:0/20:0/i-22:0) (SMP0235988, PW237733)

Organism: Homo sapiens
Category: Metabolite Pathway / Metabolic

## Summary
Cardiolipin (CL) is an important component of the inner mitochondrial membrane where it constitutes about 20% of the total lipid composition. It is essential for the optimal function of numerous enzymes that are involved in mitochondrial energy metabolism (Wikipedia). Cardiolipin biosynthesis occurs mainly in the mitochondria, but there also exists an alternative synthesis route for CDP-diacylglycerol that takes place in the endoplasmic reticulum. This second route may supplement this pathway. All membrane-localized enzymes are coloured dark green in the image. First, dihydroxyacetone phosphate (or glycerone phosphate) from glycolysis is used by the cytosolic enzyme glycerol-3-phosphate dehydrogenase [NAD(+)] to synthesize sn-glycerol 3-phosphate. Second, the mitochondrial outer membrane enzyme glycerol-3-phosphate acyltransferase esterifies an acyl-group to the sn-1 position of sn-glycerol 3-phosphate to form 1-acyl-sn-glycerol 3-phosphate (lysophosphatidic acid or LPA). Third, the enzyme 1-acyl-sn-glycerol-3-phosphate acyltransferase converts LPA into phosphatidic acid (PA or 1,2-diacyl-sn-glycerol 3-phosphate) by esterifying an acyl-group to the sn-2 position of the glycerol backbone. PA is then transferred to the inner mitochondrial membrane to continue cardiolipin synthesis. Fourth, magnesium-dependent phosphatidate cytidylyltransferase catalyzes the conversion of PA into CDP-diacylglycerol. Fifth, CDP-diacylglycerol--glycerol-3-phosphate 3-phosphatidyltransferase synthesizes phosphatidylglycerophosphate (PGP). Sixth, phosphatidylglycerophosphatase and protein-tyrosine phosphatase dephosphorylates PGP to form phosphatidylglycerol (PG). Last, cardiolipin synthase catalyzes the synthesis of cardiolipin by transferring a phosphatidyl group from a second CDP-diacylglycerol to PG. It requires a divalent metal cation cofactor.

## Proteins
Glycerol-3-phosphate dehydrogenase [NAD(+)], cytoplasmic (GPD1, P21695); 1-Acyl-sn-glycerol-3-phosphate acyltransferase epsilon (AGPAT5, Q9NUQ2); Phosphatidate cytidylyltransferase 2 (CDS2, O95674); CDP-diacylglycerol--glycerol-3-phosphate 3-phosphatidyltransferase, mitochondrial (PGS1, Q32NB8); Phosphatidylglycerophosphatase and protein-tyrosine phosphatase 1 (PTPMT1, Q8WUK0); Cardiolipin synthase (CRLS1, Q9UJA2); Glycerol-3-phosphate acyltransferase

## Genes in the diagram
GPAM

## Metabolites
Coenzyme A; Cytidine monophosphate; Cytidine triphosphate; Dihydroxyacetone phosphate; Glycerol 3-phosphate; Hydrogen Ion; Isopentadecanoyl-CoA; LysoPA(i-15:0/0:0); NAD; NADH; PA(i-15:0/16:0); PG(16:0/16:0); Phosphate; Pyrophosphate; Water

## Reactions among these elements
1. Dihydroxyacetone phosphate + NADH => Glycerol 3-phosphate + NAD; catalyst: Glycerol-3-phosphate dehydrogenase [NAD(+)], cytoplasmic (GPD1)
2. Isopentadecanoyl-CoA + Glycerol 3-phosphate => Coenzyme A + LysoPA(i-15:0/0:0); catalyst: Glycerol-3-phosphate acyltransferase

## References
PMID 16678169, PMID 21173190, PMID 22409430, PMID 16460752, PMID 24549054, PMID 7772607, PMID 14702039, PMID 17974005